Purine synthesis in Mycobacterium abscessus M172
Subsystem of AGORA2 Mycobacterium abscessus M172, a genome-scale metabolic model of Mycobacterium abscessus M172, version 2.01. It holds 12 reactions and 17 genes.
Reactions are grouped by the subsystem they have in other AGORA2 strains.

- N6-(1,2-Dicarboxyethyl)-AMP ⇌ AMP + Fumarate in the cytoplasm. adenylsuccinate lyase (EC 4.3.2.2), encoded by UUK_RS0125995.
- (S)-2-[5-Amino-1-(5-phospho-D-ribosyl)imidazole-4-carboxamido]succinate ⇌ 5-Amino-1-(5-Phospho-D-ribosyl)imidazole-4-carboxamide + Fumarate in the cytoplasm. adenylosuccinate lyase (EC 4.3.2.2), encoded by UUK_RS0125995.
- 10-Formyltetrahydrofolate + 5-Amino-1-(5-Phospho-D-ribosyl)imidazole-4-carboxamide ⇌ 5-Formamido-1-(5-phospho-D-ribosyl)imidazole-4-carboxamide + 5,6,7,8-Tetrahydrofolate in the cytoplasm. Phosphoribosylaminoimidazolecarboxamide Formyltransferase (EC 2.1.2.3), encoded by 1162286.3.3940_12.peg.
- H2O + IMP ⇌ 5-Formamido-1-(5-phospho-D-ribosyl)imidazole-4-carboxamide in the cytoplasm. IMP Cyclohydrolase (EC 2.1.2.3, 3.5.4.10), encoded by 1162286.3.3940_12.peg.
- L-glutamine + H2O + 5-Phospho-alpha-D-ribose 1-diphosphate → L-glutamate + Diphosphate + 5-Phospho-beta-D-ribosylamine in the cytoplasm. Glutamine Phosphoribosyldiphosphate Amidotransferase (EC 2.4.2.14), encoded by 1162286.3.5109.peg.
- ATP + Glycine + 5-Phospho-beta-D-ribosylamine → ADP + N1-(5-Phospho-D-ribosyl)glycinamide + H+ + phosphate in the cytoplasm. phosphoribosylglycinamide synthetase (EC 6.3.4.13), encoded by 1162286.3.5138.peg.
- 10-Formyltetrahydrofolate + N1-(5-Phospho-D-ribosyl)glycinamide → N2-Formyl-N1-(5-phospho-D-ribosyl)glycinamide + H+ + 5,6,7,8-Tetrahydrofolate in the cytoplasm. phosphoribosylglycinamide formyltransferase, irreversible (EC 2.1.2.2), encoded by 1162286.3.1054_4.peg or 1162286.3.3939_3.peg or 1162286.3.4066_4.peg or 1162286.3.4701_3.peg.
- ATP + N2-Formyl-N1-(5-phospho-D-ribosyl)glycinamide + L-glutamine + H2O → ADP + 2-(Formamido)-N1-(5-phospho-D-ribosyl)acetamidine + L-glutamate + H+ + phosphate in the cytoplasm. Phosphoribosylformylglycinamidine Synthase (EC 6.3.5.3), encoded by 1162286.3.5115_5.peg or 1162286.3.5122_6.peg or 1162286.3.5123_7.peg.
- ATP + 2-(Formamido)-N1-(5-phospho-D-ribosyl)acetamidine → ADP + 5-amino-1-(5-phospho-D-ribosyl)imidazole + 2 H+ + phosphate in the cytoplasm. phosphoribosylaminoimidazole synthase (EC 6.3.3.1), encoded by 1162286.3.5094_8.peg.
- 5-amino-1-(5-phospho-D-ribosyl)imidazole + ATP + Bicarbonate → 5-amino-1-(5-phospho-D-ribosyl)imidazole-4-carboxylate + ADP + H+ + phosphate in the cytoplasm. Phosphoribosylaminoimidazole carboxylase (EC 4.1.1.21), encoded by 1162286.3.1701_9.peg or 1162286.3.1702_22.peg.
- 5-amino-1-(5-phospho-D-ribosyl)imidazole-4-carboxylate + L-aspartate + ATP → (S)-2-[5-Amino-1-(5-phospho-D-ribosyl)imidazole-4-carboxamido]succinate + ADP + H+ + phosphate in the cytoplasm. phosphoribosylaminoimidazolesuccinocarboxamide synthase (EC 6.3.2.6), encoded by 1162286.3.5131_10.peg.
- ATP + Formate + N1-(5-Phospho-D-ribosyl)glycinamide → ADP + N2-Formyl-N1-(5-phospho-D-ribosyl)glycinamide + H+ + phosphate in the cytoplasm. GAR transformylase-T (EC 2.1.2.-), encoded by UUK_RS0105255 or UUK_RS0120615.

Genes: UUK_RS0125995, 1162286.3.3940_12.peg, 1162286.3.1701_9.peg, 1162286.3.1702_22.peg, 1162286.3.1054_4.peg, 1162286.3.3939_3.peg, 1162286.3.4066_4.peg, 1162286.3.4701_3.peg, UUK_RS0105255, UUK_RS0120615, 1162286.3.5109.peg, 1162286.3.5138.peg, 1162286.3.5094_8.peg, 1162286.3.5131_10.peg, 1162286.3.5115_5.peg, 1162286.3.5122_6.peg, 1162286.3.5123_7.peg